Reactions with no subsystem in Olsenella uli (strain ATCC 49627 / DSM 7084 / CIP 109912 / JCM 12494 / VPI D76D-27C) (part 2 of 3)
Subsystem of Path2Models BMID000000140596, a genome-scale metabolic model of Olsenella uli (strain ATCC 49627 / DSM 7084 / CIP 109912 / JCM 12494 / VPI D76D-27C). It holds 394 reactions and 230 genes.

reaction | equation | compartment | EC | gene rule | PMID
MNXR20180_i | crotonoyl-CoA(4-) + a reduced electron-transfer flavoprotein ⇌ an oxidized electron-transfer flavoprotein + butanoyl-CoA | intracellular | 1.3.8.1 | - | -
MNXR61623_i | acetoacetate + butanoyl-CoA ⇌ butyrate + acetoacetyl-CoA | intracellular | 2.8.3.9 | - | -
MNXR61851_i | CoA + acetoacetyl-CoA ⇌ 2 acetyl-CoA(4-) | intracellular | 2.3.1.9 | MetaCyc_GHMD_532_MONOMER | -
MNXR63950_i | CoA + 3-oxo-5,6-dehydrosuberyl-CoA ⇌ acetyl-CoA(4-) + 2,3-dehydroadipyl-CoA | intracellular | 2.3.1.16, 2.3.1.n11 | - | -
MNXR63951_i | H2O + 2,3-dehydroadipyl-CoA ⇌ 3-hydroxyadipyl-CoA | intracellular | 4.2.1.17 | MetaCyc_GHMD_187_MONOMER | -
MNXR55229_i | 3 H(+) + acetyl-CoA(4-) + 3-hydroxyadipyl-CoA ⇌ CoA + 2-[(1R,6S)-1,6-dihydroxycyclohexa-2,4-dien-1-yl]acetyl-coA + 2 H2O | intracellular | - | MetaCyc_GHMD_187_MONOMER | -
MNXR63213_i | CoA + 3-oxoadipyl-CoA(5-) ⇌ acetyl-CoA(4-) + succinyl-CoA | intracellular | 2.3.1.174 | - | -
MNXR61980_i | CoA + O-succinyl-L-homoserinate(1-) ⇌ L-homoserine zwitterion + succinyl-CoA | intracellular | 2.3.1.46 | MetaCyc_GHMD_80_MONOMER | -
MNXR64187_i | ADP + phosphate + succinyl-CoA ⇌ CoA + succinate(2-) + ATP | intracellular | 6.2.1.5 | - | -
MNXR52112_i | succinate(2-) + a menaquinone ⇌ a menaquinol + fumarate(2-) | intracellular | 1.3.5.4 | MetaCyc_GHMD_1034_MONOMER or MetaCyc_GHMD_1327_MONOMER or MetaCyc_GHMD_1421_MONOMER | -
MNXR63934_i | protoporphyrinogen(2-) + 3 a menaquinone ⇌ 3 a menaquinol + Protoporphyrin | intracellular | 1.3.5.3 | - | -
MNXR22505_i | L-canavanine + fumarate(2-) ⇌ canavaninosuccinate | intracellular | 4.3.2.1 | MetaCyc_GHMD_1819_MONOMER | -
succinate:acceptor oxidoreductase | AH2 + fumarate(2-) ⇌ succinate(2-) + an oxidized electron acceptor | intracellular | 1.3.99.1 | MetaCyc_GHMD_1034_MONOMER or MetaCyc_GHMD_1327_MONOMER or MetaCyc_GHMD_1421_MONOMER | -
MNXR62255_i | 2 H(+) + ascorbate + an oxidized electron acceptor ⇌ AH2 + Ascorbate radical | intracellular | - | - | -
MNXR62220_i | H(+) + H2O + phosphonoformaldehyde + an oxidized electron acceptor ⇌ AH2 + phosphonatoformate | intracellular | - | MetaCyc_GHMD_185_MONOMER | -
MNXR62221_i | 5 H(+) + phosphonoformaldehyde + an oxidized electron acceptor ⇌ AH2 + hydroxymethylphosphonate | intracellular | - | MetaCyc_GHMD_559_MONOMER | -
(R)-2-hydroxy-acid:acceptor 2-oxidoreductase | pyruvate + AH2 ⇌ (R)-lactate + an oxidized electron acceptor | intracellular | 1.1.99.6 | MetaCyc_GHMD_12_MONOMER or MetaCyc_GHMD_559_MONOMER or MetaCyc_GHMD_726_MONOMER | -
MNXR62055_i | H2O + 3-demethylubiquinol-8 + an oxidized electron acceptor ⇌ 5-methoxy-2-methyl-3-octaprenylhydroquinone + AH2 + dioxygen | intracellular | 1.14.-.- | - | -
MNXR62680_i | AH2 + (2E)-3-[(3aS,4S,5R,7aS)-5-hydroxy-7a-methyl-1-oxo-octahydro-1H-inden-4-yl]prop-2-enoyl-CoA ⇌ 5-hydroxy-3-[(3aS,4S,5R,7aS)-7a-methyl-1,5-dioxo-octahydro-1H-inden-4-yl]propanoyl-CoA + an oxidized electron acceptor | intracellular | 1.3.99.- | - | -
MNXR22342_i | H(+) + NADPH + 3-[(3aS,4S,7aS)-7a-methyl-1,5-dioxo-octahydro-1H-inden-4-yl]propanoyl-CoA ⇌ 5-hydroxy-3-[(3aS,4S,5R,7aS)-7a-methyl-1,5-dioxo-octahydro-1H-inden-4-yl]propanoyl-CoA + NADP(+) | intracellular | 1.1.1.145 | - | -
primary_alcohol:NADP+ oxidoreductase | H(+) + aldehyde + NADPH ⇌ NADP(+) + a primary alcohol | intracellular | 1.1.1.2, 1.1.1.71 | MetaCyc_GHMD_681_MONOMER or MetaCyc_GHMD_1309_MONOMER or MetaCyc_GHMD_303_MONOMER | -
MNXR61450_i | [protein]-disulfide + H2O + a primary alcohol ⇌ alkyl hydroperoxide + 2 peptidyl-cysteine | intracellular | 1.11.1.15 | MetaCyc_GHMD_668_MONOMER | -
MNXR63926_i | thioredoxin + alkyl hydroperoxide ⇌ thioredoxin disulfide + H2O + a primary alcohol | intracellular | 1.11.1.15 | MetaCyc_GHMD_668_MONOMER | -
MNXR37387_i | a primary alcohol + 2 an oxidized cytochrome c550 ⇌ aldehyde + 2 a reduced cytochrome c550 | intracellular | 1.1.2.8 | MetaCyc_GHMD_681_MONOMER or MetaCyc_GHMD_1309_MONOMER | -
alcohol:azurin oxidoreductase | a primary alcohol + an oxidized azurin ⇌ aldehyde + a reduced azurin | intracellular | 1.1.9.1 | MetaCyc_GHMD_681_MONOMER or MetaCyc_GHMD_1309_MONOMER | -
MNXR37386_i | 2 an oxidized cytochrome cL + a primary alcohol ⇌ 2 a reduced cytochrome cL + aldehyde | intracellular | 1.1.2.7 | MetaCyc_GHMD_681_MONOMER or MetaCyc_GHMD_1309_MONOMER | -
O3-acetyl-L-serine:thiosulfate 2-amino-2-carboxyethyltransferase (reducing, L-cysteine-forming) | H(+) + thioredoxin + trioxidosulfanidosulfate(1-) + O-acetyl-L-serine zwitterion ⇌ thioredoxin disulfide + acetate + L-cysteine zwitterion + HSO(3)(-) | intracellular | 2.5.1.47, 2.5.1.49, 4.2.99.8 | cysK or OLSU_RS02530 or OLSU_RS08565 | -
citrate oxaloacetate-lyase (forming acetate from the pro-S carboxymethyl group of citrate) | citrate ⇌ acetate + oxaloacetate | intracellular | 4.1.3.6 | OLSU_RS02830 | -
O3-Acetyl-L-serine acetate-lyase (adding hydrogen sulfide) | 2 H(+) + acetate + L-selenocysteine zwitterion ⇌ H(+) + O-acetyl-L-serine zwitterion + hydrogen selenide | intracellular | 2.5.1.47 | MetaCyc_GHMD_1207_MONOMER | -
MNXR36842_i | H2O + acetylxylan ⇌ acetate + xylan | intracellular | 3.1.1.72 | MetaCyc_GHMD_1317_MONOMER or MetaCyc_GHMD_1318_MONOMER | -
O-acetyl-L-homoserine:methanethiol 3-amino-3-carboxypropyltransferase | H(+) + acetate + L-methionine zwitterion ⇌ methanethiol + O-acetyl-L-homoserine zwitterion | intracellular | 2.5.1.49, 4.2.99.10 | MetaCyc_GHMD_1385_MONOMER or MetaCyc_GHMD_521_MONOMER or MetaCyc_GHMD_1757_MONOMER | -
RXN-14007 | 1-methylthio-xylulose 5-phosphate: C6H11O7PS + 2 H(+) ⇌ 1-deoxy-D-xylulose 5-phosphate(2-) + methanethiol | intracellular | - | - | -
MNXR24802_i | 2-iminoacetate + 1-deoxy-D-xylulose 5-phosphate(2-) + a thiocarboxy-adenylated-[ThiS-Protein] ⇌ a ThiS sulfur-carrier protein + 2 H2O + (R,Z)- 2-(2-carboxy-4-methylthiazol-5(2H)-ylidene)ethyl phosphate | intracellular | 2.8.1.10 | - | -
MNXR24017_i | diphosphate(3-) + a carboxy-adenylated-[ThiS sulfur-carrier protein] ⇌ a ThiS sulfur-carrier protein + ATP | intracellular | 2.7.7.73 | - | -
MNXR21031_i | (5-hydroxyindol-3-yl)acetaldehyde + L-cysteine zwitterion ⇌ 5-hydroxyindole thiazolidine carboxylate + H2O | intracellular | - | - | -
MNXR24160_i | L-cysteine zwitterion + an L-cysteine desulfurase ⇌ L-alanine zwitterion + an [L-cysteine desulfurase]-S-sulfanyl-L-cysteine | intracellular | 2.8.1.7 | MetaCyc_GHMD_697_MONOMER or MetaCyc_GHMD_946_MONOMER or MetaCyc_GHMD_1289_MONOMER | -
MNXR22265_i | AMP + an L-cysteine desulfurase + a thiocarboxy-adenylated-[ThiS-Protein] ⇌ an [L-cysteine desulfurase]-S-sulfanyl-L-cysteine + a carboxy-adenylated-[ThiS sulfur-carrier protein] | intracellular | - | - | -
MNXR49618_i | an L-cysteine desulfurase + S-sulfanyl-[acceptor] ⇌ an [L-cysteine desulfurase]-S-sulfanyl-L-cysteine + a sulfur acceptor | intracellular | - | MetaCyc_GHMD_697_MONOMER or MetaCyc_GHMD_946_MONOMER or MetaCyc_GHMD_1289_MONOMER | -
MNXR62633_i | H(+) + L-cysteine zwitterion + a sulfur acceptor ⇌ L-alanine zwitterion + S-sulfanyl-[acceptor] | intracellular | 2.8.1.7 | MetaCyc_GHMD_697_MONOMER or MetaCyc_GHMD_946_MONOMER or MetaCyc_GHMD_1289_MONOMER | -
MNXR21059_i | 2 H2O + N-acetyl-demethylphophinothricin tripeptide ⇌ 2 L-alanine zwitterion + N-acetyl demethylphosphinothricin | intracellular | - | MetaCyc_GHMD_518_MONOMER | -
MNXR49832_i | L-cysteine zwitterion + a [ThiI sulfur-carrier protein]-L-cysteine ⇌ a [ThiI sulfur-carrier protein]-S-sulfanylcysteine + L-alanine zwitterion | intracellular | 2.8.1.7 | MetaCyc_GHMD_697_MONOMER or MetaCyc_GHMD_946_MONOMER or MetaCyc_GHMD_1289_MONOMER | -
MNXR24016_i | a ThiI sulfur-carrier protein + AMP + a thiocarboxy-adenylated-[ThiS-Protein] ⇌ a [ThiI sulfur-carrier protein]-S-sulfanylcysteine + a carboxy-adenylated-[ThiS sulfur-carrier protein] | intracellular | - | - | -
2'-Deoxyribonucleoside triphosphate:oxydized-thioredoxin 2'-oxidoreductase | thioredoxin + ribonucleoside triphosphate ⇌ thioredoxin disulfide + H2O + 2'-deoxyribonucleoside triphosphate | intracellular | 1.17.4.2 | MetaCyc_GHMD_1534_MONOMER or MetaCyc_GHMD_1535_MONOMER | -
RXN-14023 | glycolaldehyde + H(+) + NADPH ⇌ ethylene glycol + NADP(+) | intracellular | - | MetaCyc_GHMD_303_MONOMER | -
RXN-14014 | (S)-2,3,4,5-tetrahydrodipicolinate(2-) + NADP(+) + H2O ⇌ (4S)-4-hydroxy-2,3,4,5-tetrahydro-(2S)-dipicolinate + NADPH + H(+) | intracellular | - | MetaCyc_GHMD_662_MONOMER | -
MNXR63676_i | AH2 + benzoylsuccinyl-CoA ⇌ 2-carboxymethyl-3-hydroxyphenylpropionyl-CoA + an oxidized electron acceptor | intracellular | - | MetaCyc_GHMD_291_MONOMER | -
MNXR22261_i | H(+) + 2-iminoacetate + hydrogen peroxide ⇌ glycine + dioxygen | intracellular | 1.4.3.19 | - | -
MNXR20389_i | glycine + a [glycine-cleavage complex H protein] N6-lipoyl-L-lysine ⇌ a [glycine-cleavage complex H protein] N6-aminomethyldihydrolipoyl-L-lysine + CO(2) | intracellular | 1.4.4.2 | - | -
MNXR22886_i | H(+) + 3-methyl-2-oxobutanoate ⇌ CO(2) + isobutyraldehyde | intracellular | 4.1.1.72 | - | -
MNXR63156_i | H(+) + NADH(2-) + isobutyryl-CoA ⇌ CoA + isobutyraldehyde + NAD(+) | intracellular | 1.2.1.10 | MetaCyc_GHMD_324_MONOMER or MetaCyc_GHMD_822_MONOMER | -
MNXR22890_i | H(+) + NADH(2-) + isobutyraldehyde ⇌ isobutanol + NAD(+) | intracellular | 1.1.1.1 | MetaCyc_GHMD_681_MONOMER or MetaCyc_GHMD_1309_MONOMER | -
MNXR61443_i | H(+) + NADH(2-) + 2-methylacetoacetyl-CoA(4-) ⇌ 2-methyl-3-hydroxybutyryl-CoA + NAD(+) | intracellular | 1.1.1.178 | MetaCyc_GHMD_1449_MONOMER | -
MNXR64201_i | H2O + 2-methylbut-2-enoyl-CoA ⇌ 2-methyl-3-hydroxybutyryl-CoA | intracellular | 4.2.1.17 | MetaCyc_GHMD_187_MONOMER | -
MNXR62675_i | H(+) + NADH(2-) + propanoyl-CoA ⇌ CoA + NAD(+) + propanal | intracellular | 1.2.1.- | MetaCyc_GHMD_822_MONOMER | -
MNXR22914_i | H(+) + NADH(2-) + 3-methylthiopropanal ⇌ 3-methylthiopropanol + NAD(+) | intracellular | 1.1.1.1 | MetaCyc_GHMD_681_MONOMER or MetaCyc_GHMD_1309_MONOMER | -
(S)-Propane-1,2-diol:NAD+ oxidoreductase | H(+) + NADH(2-) + (S)-lactaldehyde ⇌ (S)-propane-1,2-diol + NAD(+) | intracellular | 1.1.1.77 | MetaCyc_GHMD_1431_MONOMER | -
(R)-Propane-1,2-diol:NAD+ oxidoreductase | H(+) + NADH(2-) + (R)-lactaldehyde ⇌ NAD(+) + (R)-propane-1,2-diol | intracellular | 1.1.1.21, 1.1.1.77 | MetaCyc_GHMD_1431_MONOMER | -
Secondary_alcohol:NAD+ oxidoreductase | H(+) + NADH(2-) + ketone ⇌ a secondary alcohol + NAD(+) | intracellular | 1.1.1.1, 1.1.1.- | MetaCyc_GHMD_681_MONOMER or MetaCyc_GHMD_1309_MONOMER | -
MNXR21100_i | H(+) + NADH(2-) + 3-methoxy-4-hydroxyphenylglycolaldehyde ⇌ 3-methoxy-4-hydroxyphenylglycol + NAD(+) | intracellular | 1.1.1.1 | MetaCyc_GHMD_681_MONOMER or MetaCyc_GHMD_1309_MONOMER | -
RXN66-478 | phytol + NAD(+) ⇌ phytenal: C20H38O + NADH(2-) + H(+) | intracellular | - | MetaCyc_GHMD_681_MONOMER or MetaCyc_GHMD_1309_MONOMER | -
MNXR22348_i | NADH(2-) + H2O ⇌ (6S)-6beta-hydroxy-1,4,5,6-tetrahydronicotinamide adenine dinucleotide | intracellular | - | - | -
MNXR22349_i | NADH(2-) + H2O ⇌ (6R)-6beta-hydroxy-1,4,5,6-tetrahydronicotinamide adenine dinucleotide | intracellular | - | - | -
MNXR22320_i | H(+) + NADH(2-) + 3,24-dioxocholest-4-en-26-oyl-CoA ⇌ NAD(+) + 24-hydroxy-3-oxocholest-4-en-26-oyl-CoA | intracellular | 1.1.1.35 | MetaCyc_GHMD_291_MONOMER | -
3-Methylbutanol:NAD(P) oxidoreductase | H(+) + NADH(2-) + 3-methylbutanal ⇌ isoamylol + NAD(+) | intracellular | 1.1.1.1, 1.1.1.265 | MetaCyc_GHMD_681_MONOMER or MetaCyc_GHMD_1309_MONOMER | -
MNXR22689_i | H(+) + NADH(2-) + 3-indoleglycolaldehyde ⇌ NAD(+) + indole-3-glycol | intracellular | 1.1.1.1 | MetaCyc_GHMD_681_MONOMER or MetaCyc_GHMD_1309_MONOMER | -
MNXR22324_i | H(+) + NADH(2-) + 3,22-dioxochol-4-en-24-oyl-CoA ⇌ NAD(+) + 22-hydroxy-3-oxochol-4-en-24-oyl-CoA | intracellular | 1.1.1.35 | MetaCyc_GHMD_291_MONOMER | -
MNXR62429_i | H(+) + NADH(2-) + acetoacetyl-CoA ⇌ (S)-3-hydroxybutanoyl-CoA(4-) + NAD(+) | intracellular | 1.1.1.35 | MetaCyc_GHMD_291_MONOMER | -
RXN0-7024 | (-)-ureidoglycolate + NAD(+) ⇌ oxalurate + NADH(2-) + H(+) | intracellular | - | - | -
MNXR22345_i | H(+) + NADH(2-) + 3-[(3aS,4S,5R,7aS)-5-hydroxy-7a-methyl-1-oxo-octahydro-1H-inden-4-yl]-3-oxopropanoyl-CoA ⇌ NAD(+) + 3-[(3aS,4S,5R,7aS)-5-hydroxy-7a-methyl-1-oxo-octahydro-1H-inden-4-yl]-3-hydroxypropanoyl-CoA | intracellular | 1.1.1.35 | MetaCyc_GHMD_291_MONOMER | -
MNXR22344_i | H2O + (2E)-3-[(3aS,4S,5R,7aS)-5-hydroxy-7a-methyl-1-oxo-octahydro-1H-inden-4-yl]prop-2-enoyl-CoA ⇌ 3-[(3aS,4S,5R,7aS)-5-hydroxy-7a-methyl-1-oxo-octahydro-1H-inden-4-yl]-3-hydroxypropanoyl-CoA | intracellular | 4.2.1.- | - | -
MNXR21331_i | H(+) + NADH(2-) + 4-hydroxybenzoyl-acetyl-CoA ⇌ 3-(4-hydroxyphenyl)-3-hydroxy-propionyl-CoA + NAD(+) | intracellular | 1.1.1.35 | MetaCyc_GHMD_291_MONOMER | -
MNXR21330_i | H2O + 4-coumaroyl-CoA ⇌ 3-(4-hydroxyphenyl)-3-hydroxy-propionyl-CoA | intracellular | 4.2.1.17 | MetaCyc_GHMD_187_MONOMER | -
MNXR22908_i | H(+) + NADH(2-) + 2-methylbutanal ⇌ 2-methylbutan-1-ol + NAD(+) | intracellular | 1.1.1.1 | MetaCyc_GHMD_681_MONOMER or MetaCyc_GHMD_1309_MONOMER | -
MNXR62629_i | H(+) + NADH(2-) + 3-oxohexanoyl-CoA ⇌ (S)-3-hydroxyhexanoyl-CoA + NAD(+) | intracellular | 1.1.1.35 | MetaCyc_GHMD_291_MONOMER | -
MNXR62610_i | H(+) + NADH(2-) + 3-oxodecanoyl-CoA ⇌ (S)-3-hydroxydecanoyl-CoA + NAD(+) | intracellular | 1.1.1.35 | MetaCyc_GHMD_291_MONOMER | -
MNXR61444_i | H(+) + NADH(2-) + 3-oxo-fatty acyl-CoA(4-) ⇌ a (3S)-3-hydroxyacyl-CoA + NAD(+) | intracellular | 1.1.1.211, 1.1.1.35 | MetaCyc_GHMD_291_MONOMER | -
MNXR20333_i | H2O + a trans-2-enoyl-CoA ⇌ a (3S)-3-hydroxyacyl-CoA | intracellular | 4.2.1.17, 4.2.1.74 | MetaCyc_GHMD_187_MONOMER | -
fluoroacetaldehyde:NAD+ oxidoreductase | H2O + fluoroacetaldehyde + NAD(+) ⇌ 2 H(+) + NADH(2-) + fluoroacetate | intracellular | 1.2.1.69 | - | -
MNXR21032_i | H(+) + NADH(2-) + (5-hydroxyindol-3-yl)acetaldehyde ⇌ NAD(+) + 5-hydroxytryptophol | intracellular | 1.1.1.1 | MetaCyc_GHMD_681_MONOMER or MetaCyc_GHMD_1309_MONOMER | -
MNXR57496_i | H(+) + ascorbate + L-dehydroascorbate ⇌ 2 Ascorbate radical | intracellular | 1.11.1.11 | - | -
MNXR56782_i | 2 H2O + 2 Ascorbate radical ⇌ 2 H(+) + 2 ascorbate + hydrogen peroxide | intracellular | 1.11.1.11 | - | -
MNXR22154_i | H(+) + 2 ascorbate + hydrogen peroxide ⇌ ascorbate + 2 H2O + L-dehydroascorbate | intracellular | 1.11.1.11 | - | -
MNXR22392_i | H(+) + H2O + L-dehydroascorbate ⇌ dehydroascorbate (bicyclic form) | intracellular | - | - | -
MNXR22391_i | H(+) + 2,3-diketogulonate ⇌ dehydroascorbate (bicyclic form) | intracellular | - | - | -
MNXR22393_i | 3 H(+) + L-threonate + oxalate(2-) ⇌ hydrogen peroxide + dehydroascorbate (bicyclic form) | intracellular | - | - | -
MNXR22397_i | 3 H(+) + cyclic-2,3-O-oxalyl-L-threonate ⇌ dehydroascorbate (bicyclic form) | intracellular | - | - | -
MNXR22346_i | H2O + 3-[(3aS,4S,5R,7aS)-5-hydroxy-7a-methyl-1-oxo-octahydro-1H-inden-4-yl]-3-oxopropanoyl-CoA ⇌ H(+) + 3-[(3aS,4S,5R,7aS)-5-hydroxy-7a-methyl-1-oxo-octahydro-1H-indene-4-carboxylate + acetyl-CoA(4-) | intracellular | 3.1.2.- | - | -
MNXR62028_i | CoA + 2-methylacetoacetyl-CoA(4-) ⇌ acetyl-CoA(4-) + propanoyl-CoA | intracellular | 2.3.1.9 | MetaCyc_GHMD_532_MONOMER | -
MNXR62625_i | CoA + β-ketovaleryl-CoA ⇌ acetyl-CoA(4-) + propanoyl-CoA | intracellular | 2.3.1.9 | MetaCyc_GHMD_532_MONOMER | -
MNXR62024_i | H(+) + isobutyryl-CoA + FAD ⇌ H(+) + FADH2 + methylacrylyl-CoA | intracellular | 1.3.8.- | - | -
MNXR62029_i | H2O + methylacrylyl-CoA ⇌ 3-hydroxy-2-methylpropanoyl-CoA(4-) | intracellular | 4.2.1.17 | MetaCyc_GHMD_187_MONOMER | -
3-Hydroxy-2-methylpropanoyl-CoA hydrolase | H(+) + CoA + 3-hydroxy-2-isobutyrate ⇌ 3-hydroxy-2-methylpropanoyl-CoA(4-) + H2O | intracellular | 3.1.2.4 | - | -
fluoroacetaldehyde:L-threonine aldehydetransferase | 4-fluoro-L-threonine zwitterion + acetaldehyde ⇌ L-threonine zwitterion + fluoroacetaldehyde | intracellular | 2.2.1.8 | - | -
MNXR21689_i | fluoroacetaldehyde + glycerone phosphate ⇌ 5-fluoro-5-deoxy-d-ribulose-1-phosphate | intracellular | - | - | -
MNXR21688_i | 5-fluoro-5-deoxy-D-ribose-1-phosphate ⇌ 5-fluoro-5-deoxy-d-ribulose-1-phosphate | intracellular | 5.3.1.- | MetaCyc_GHMD_1494_MONOMER | -
diphosphate phosphohydrolase | H(+) + 2 phosphate ⇌ diphosphate(3-) + H2O | intracellular | 3.6.1.1 | MetaCyc_GHMD_373_MONOMER or MetaCyc_GHMD_1490_MONOMER | -
MNXR63945_i | H(+) + diphosphate(3-) + GTP ⇌ H(+) + guanosine 3'-diphosphate 5'-triphosphate + H2O | intracellular | 3.1.7.2 | MetaCyc_GHMD_746_MONOMER | -
GTP:GTP guanylyltransferase | 2 diphosphate(3-) + c-di-GMP(2-) ⇌ 2 GTP | intracellular | 2.7.7.65 | MetaCyc_GHMD_550_MONOMER | -
MNXR22341_i | diphosphate(3-) + AMP + 3-[(3aS,4S,7aS)-7a-methyl-1,5-dioxo-octahydro-1H-inden-4-yl]propanoyl-CoA ⇌ CoA + ATP + 9,17-dioxo-1,2,3,4,10,19-hexanorandrostan-5-oate | intracellular | 6.2.1.3 | - | -
MNXR24313_i | a polycistronic tRNA precursor ⇌ a tRNA precursor with a 5' extension and a short 3' extension + a polycistronic tRNA precursor | intracellular | 3.1.26.12 | - | -
MNXR24306_i | a polycistronic tRNA precursor ⇌ a polycistronic tRNA precursor + a tRNA precursor with a 5' extension and a long 3' trailer | intracellular | 3.1.26.12 | - | -
MNXR1632_i | H(+) + S-adenosyl-L-homocysteine + ubiquinol-8 ⇌ S-adenosyl-L-methionine + 3-demethylubiquinol-8 | intracellular | 2.1.1.64 | - | -
S-adenosyl-L-methionine:fluoride adenosyltransferase | 5'-deoxy-5'-fluoroadenosine + L-methionine zwitterion ⇌ S-adenosyl-L-methionine + fluoride | intracellular | 2.5.1.63 | - | -
S-adenosyl-L-methionine:tRNA 5-methylaminomethyl-2-thiouridine methyltransferase | H(+) + S-adenosyl-L-homocysteine + tRNA containing 5-methylaminomethyl-2-thiouridylate ⇌ S-adenosyl-L-methionine + a tRNA containing 5-aminomethyl-2-thiouridine | intracellular | 2.1.1.61 | MetaCyc_GHMD_1288_MONOMER | -
MNXR61744_i | H2O + a protein with N-terminal methionine ⇌ L-methionine zwitterion + a peptide | intracellular | 3.4.11.18 | MetaCyc_GHMD_1235_MONOMER or MetaCyc_GHMD_1623_MONOMER | -
MNXR61739_i | H2O + a peptide ⇌ an L-amino acid + a peptide | intracellular | 3.4.11.1, 3.4.11.14, 3.4.11.16, 3.4.11.9, 3.4.16.5, 3.4.17.1, 3.4.17.18, 3.4.17.19 | MetaCyc_GHMD_10_MONOMER or MetaCyc_GHMD_541_MONOMER | -
MNXR61746_i | H2O + tripeptide ⇌ an L-amino acid + dipeptide | intracellular | 3.4.11.4 | MetaCyc_GHMD_439_MONOMER or MetaCyc_GHMD_1353_MONOMER | -
MNXR61767_i | H2O + a 5-oxoprolyl-peptide ⇌ a peptide + 5-oxo-L-prolinate | intracellular | 3.4.19.3, 3.4.19.6 | MetaCyc_GHMD_1603_MONOMER | -
MNXR61786_i | H2O + a peptide with a leader sequence ⇌ a leader sequence + a peptide | intracellular | 3.4.21.89 | MetaCyc_GHMD_900_MONOMER | -
MNXR61742_i | protein polypeptide chain ⇌ a peptide | intracellular | 3.4.11.15, 3.4.11.20, 3.4.11.21, 3.4.11.3, 3.4.11.6, 3.4.18.1, 3.4.21.-, 3.4.21.1, 3.4.21.10, 3.4.21.100, 3.4.21.102, 3.4.21.103, 3.4.21.106, 3.4.21.107, 3.4.21.108, 3.4.21.109, 3.4.21.112, 3.4.21.117, 3.4.21.118, 3.4.21.12, 3.4.21.19, 3.4.21.2, 3.4.21.20, 3.4.21.25, 3.4.21.26, 3.4.21.3, 3.4.21.34, 3.4.21.35, 3.4.21.36, 3.4.21.37, 3.4.21.39, 3.4.21.4, 3.4.21.48, 3.4.21.49, 3.4.21.50, 3.4.21.53, 3.4.21.57, 3.4.21.59, 3.4.21.61, 3.4.21.62, 3.4.21.63, 3.4.21.64, 3.4.21.65, 3.4.21.66, 3.4.21.67, 3.4.21.70, 3.4.21.71, 3.4.21.76, 3.4.21.78, 3.4.21.79, 3.4.21.80, 3.4.21.81, 3.4.21.82, 3.4.21.90, 3.4.21.91, 3.4.21.92, 3.4.21.93, 3.4.21.94, 3.4.21.96, 3.4.21.97, 3.4.21.99, 3.4.22.1, 3.4.22.10, 3.4.22.15, 3.4.22.16, 3.4.22.2, 3.4.22.25, 3.4.22.27, 3.4.22.3, 3.4.22.30, 3.4.22.31, 3.4.22.32, 3.4.22.33, 3.4.22.34, 3.4.22.35, 3.4.22.37, 3.4.22.38, 3.4.22.39, 3.4.22.41, 3.4.22.42, 3.4.22.43, 3.4.22.44, 3.4.22.46, 3.4.22.47, 3.4.22.48, 3.4.22.50, 3.4.22.51, 3.4.22.52, 3.4.22.6, 3.4.22.67, 3.4.22.7, 3.4.22.8, 3.4.23.1, 3.4.23.12, 3.4.23.16, 3.4.23.18, 3.4.23.19, 3.4.23.2, 3.4.23.20, 3.4.23.21, 3.4.23.22, 3.4.23.23, 3.4.23.24, 3.4.23.25, 3.4.23.26, 3.4.23.28, 3.4.23.29, 3.4.23.3, 3.4.23.30, 3.4.23.31, 3.4.23.32, 3.4.23.34, 3.4.23.40, 3.4.23.41, 3.4.23.42, 3.4.23.44, 3.4.23.47, 3.4.23.49, 3.4.23.5, 3.4.24.1, 3.4.24.11, 3.4.24.12, 3.4.24.15, 3.4.24.17, 3.4.24.18, 3.4.24.20, 3.4.24.21, 3.4.24.22, 3.4.24.23, 3.4.24.24, 3.4.24.25, 3.4.24.26, 3.4.24.27, 3.4.24.28, 3.4.24.29, 3.4.24.30, 3.4.24.31, 3.4.24.33, 3.4.24.34, 3.4.24.35, 3.4.24.36, 3.4.24.37, 3.4.24.38, 3.4.24.39, 3.4.24.40, 3.4.24.41, 3.4.24.42, 3.4.24.43, 3.4.24.44, 3.4.24.45, 3.4.24.46, 3.4.24.47, 3.4.24.48, 3.4.24.49, 3.4.24.50, 3.4.24.51, 3.4.24.52, 3.4.24.53, 3.4.24.54, 3.4.24.6, 3.4.24.60, 3.4.24.61, 3.4.24.62, 3.4.24.63, 3.4.24.65, 3.4.24.66, 3.4.24.67, 3.4.24.69, 3.4.24.72, 3.4.24.73, 3.4.24.74, 3.4.24.78, 3.4.24.81, 3.4.24.83, 3.4.24.85, 3.4.25.1, 5.3.4.1 | MetaCyc_GHMD_804_MONOMER or MetaCyc_GHMD_805_MONOMER | -
MNXR61747_i | L-proline + a peptide ⇌ a L-prolyl peptide + H2O | intracellular | 3.4.11.5 | MetaCyc_GHMD_1371_MONOMER | -
MNXR62085_i | H(+) + queuine + a guanine34 in tRNA ⇌ guanine + queuosine at position 34 of a tRNA | intracellular | 2.4.2.29 | MetaCyc_GHMD_742_MONOMER | -
MNXR49556_i | an epoxyqueuosine34 in tRNA ⇌ queuosine at position 34 of a tRNA | intracellular | - | - | -
MNXR24137_i | uracil + an AP(apurinic or apyrimidinic) site created by glycosylic bond cleavage ⇌ a DNA with uracil | intracellular | 3.2.2.27 | MetaCyc_GHMD_1250_MONOMER or MetaCyc_GHMD_1374_MONOMER | -
MNXR21191_i | uracil + a DNA containing abasic site ⇌ a DNA containing a mismatch + H2O | intracellular | 3.2.2.28 | MetaCyc_GHMD_1308_MONOMER | -
MNXR21192_i | thymine + a DNA containing abasic site ⇌ a DNA containing a mismatch + H2O | intracellular | 3.2.2.29 | MetaCyc_GHMD_1308_MONOMER | -
MNXR21687_i | 5'-deoxy-5'-fluoroadenosine + phosphate ⇌ 5-fluoro-5-deoxy-D-ribose-1-phosphate + adenine | intracellular | 2.4.2.1 | MetaCyc_GHMD_198_MONOMER or MetaCyc_GHMD_1457_MONOMER or MetaCyc_GHMD_1495_MONOMER | -
MNXR444_i | H2O + cis-aconitate(3-) ⇌ D-threo-isocitrate(3-) | intracellular | 4.2.1.3 | MetaCyc_GHMD_874_MONOMER | -
RXN-14047 | citrate ⇌ D-threo-isocitrate(3-) | intracellular | - | MetaCyc_GHMD_874_MONOMER | -
glycinamide ribonucleotide transformylase | H(+) + N(2)-formyl-N(1)-(5-phospho-D-ribosyl)glycinamide(2-) + ADP + phosphate ⇌ ATP + formate + N(1)-(5-phospho-D-ribosyl)glycinamide(1-) | intracellular | 2.1.2.- | - | -
MNXR37108_i | a tetrahydrofolate-glutamate + ATP + L-glutamate ⇌ a tetrahydrofolate-glutamate + ADP + phosphate | intracellular | 6.3.2.17 | MetaCyc_GHMD_814_MONOMER | -
MNXR61490_i | H(+) + a tRNA containing 5-methyluridine54 + (6S)-5,6,7,8-tetrahydrofolate + FAD ⇌ (6R)-5,10-methylenetetrahydrofolate + FADH2 + a tRNA uridine54 | intracellular | 2.1.1.74 | MetaCyc_GHMD_914_MONOMER | -
MNXR61854_i | pyruvate + N-acetyl-alpha-D-mannosamine ⇌ N-acetylneuraminate | intracellular | 4.1.3.3 | MetaCyc_GHMD_1316_MONOMER | -
citrate hydroxymutase | isocitrate(3-) ⇌ citrate | intracellular | 4.2.1.3 | acnA | -
3-isopropylmalate dehydratase | (2S)-2-isopropylmalate(2-) ⇌ (2R,3S)-3-isopropylmalate(2-) | intracellular | 4.2.1.33 | leuC or leuD or MetaCyc_GHMD_1578_MONOMER or MetaCyc_GHMD_1579_MONOMER | -